Heme synthesis in Staphylococcus aureus subsp aureus WBG10049
Subsystem of AGORA2 Staphylococcus aureus subsp aureus WBG10049, a genome-scale metabolic model of Staphylococcus aureus subsp aureus WBG10049, version 2.01. It holds 10 reactions and 10 genes.

1. glutamate-1-semialdehyde aminotransferase, EC 5.4.3.8
   L-Glutamate 1-semialdehyde <=> 5-Amino-4-oxopentanoate  (cytosol)
   Genes: SAXG_RS12270 or SAXG_RS13375
   MetaNetX MNXR2422

2. Porphobilinogen Synthase, EC 4.2.1.24
   2 5-Amino-4-oxopentanoate => 2 H2O + H+ + Porphobilinogen  (cytosol)
   Genes: SAXG_RS12275
   Rhea 24067; KEGG R00036; MetaNetX MNXR103095

3. Hydroxymethylbilane Synthase, EC 2.5.1.61, 4.3.1.8
   H2O + 4 Porphobilinogen => Hydroxymethylbilane + 4 Ammonium  (cytosol)
   Genes: SAXG_RS12285
   Rhea 13188; KEGG R00084; MetaNetX MNXR100658

4. Uroporphyrinogen-Iii Synthase, EC 4.2.1.75
   Hydroxymethylbilane => H2O + Uroporphyrinogen III  (cytosol)
   Genes: SAXG_RS12280
   KEGG R03165; MetaNetX MNXR105139

5. Uroporphyrinogen Decarboxylase (Uroporphyrinogen Iii), EC 4.1.1.37
   4 H+ + Uroporphyrinogen III => 4 CO2 + Coproporphyrinogen III  (cytosol)
   Genes: SAXG_RS13105
   KEGG R03197; MetaNetX MNXR105140

6. Coproporphyrinogen Oxidase (O2 Required), EC 1.3.3.3
   Coproporphyrinogen III + 2 H+ + O2 => 2 CO2 + 2 H2O + Protoporphyrinogen IX  (cytosol)
   Genes: SAXG_RS11915
   Rhea 18260; KEGG R03220; MetaNetX MNXR96880

7. protoporphyrin hydrolase, EC 1.3.3.4
   3 O2 + 2 Protoporphyrinogen IX => 6 H2O + 2 Protoporphyrin  (cytosol)
   Genes: SAXG_RS13095
   MetaNetX MNXR69777

8. Ferrochelatase, Cytosol
   Fe2+ + Protoporphyrin => 2 H+ + Protoheme  (cytosol)
   Genes: SAXG_RS13100
   MetaNetX MNXR70157

9. Heme O synthase, EC 2.5.1.-
   Farnesyl diphosphate + H2O + Protoheme => Heme O + Diphosphate  (cytosol)
   Genes: SAXG_RS09340
   MetaNetX MNXR83103

10. uroporphyrinogen decarboxylase (uroporphyrinogen I), EC 4.1.1.37
   UroporphyrinogenI + 4 H+ => 4 CO2 + Coproporphyrinogen I  (cytosol)
   Genes: SAXG_RS13105
   MetaNetX MNXR5289